One subsystem of AGORA2 Salmonella enterica subsp enterica serovar Typhimurium str U288, a genome-scale metabolic model of Salmonella enterica subsp enterica serovar Typhimurium str U288, version 2.01: 21 reactions and 19 genes.

reaction | equation | compartment | EC | gene rule | PMID
acetyl-CoA C-acyltransferase (butanoyl-CoA) (r) | Acetyl-CoA + Butanoyl-CoA <-> 3-Oxohexanoyl-CoA + CoA | cytosol | 2.3.1.16 | (STU288_RS08445 or STU288_RS20300 or WP_000438778.1 or WP_001248125.1) or (WP_000665977.1 or STU288_RS20300 or STU288_RS08445 or STU288_RS15470) | -
acetyl-CoA C-acyltransferase (hexanoyl-CoA) (r) | Acetyl-CoA + Hexanoyl-CoA (n-C6:0CoA) <-> 3-Oxooctanoyl-CoA + CoA | cytosol | 2.3.1.16 | WP_000438778.1 or WP_001248125.1 or STU288_RS20300 or STU288_RS08445 | -
acetyl-CoA C-acyltransferase (octanoyl-CoA) (r) | Acetyl-CoA + Octanoyl-CoA (n-C8:0CoA) <-> 3-Oxodecanoyl-CoA + CoA | cytosol | 2.3.1.16 | STU288_RS08445 or WP_000438778.1 or STU288_RS20300 or WP_001248125.1 | -
acetyl-CoA C-acyltransferase (decanoyl-CoA) (r) | Acetyl-CoA + Decanoyl-CoA (n-C10:0CoA) <-> 3-Oxododecanoyl-CoA + CoA | cytosol | 2.3.1.16 | STU288_RS08445 or WP_000438778.1 or WP_001248125.1 or STU288_RS20300 | -
acetyl-CoA C-acyltransferase (dodecanoyl-CoA) (r) | Acetyl-CoA + Dodecanoyl-CoA (n-C12:0CoA) <-> 3-Oxotetradecanoyl-CoA + CoA | cytosol | 2.3.1.16 | STU288_RS20300 or WP_000438778.1 or WP_001248125.1 or STU288_RS08445 | -
acetyl-CoA C-acyltransferase (tetradecanoyl-CoA) (r) | Acetyl-CoA + Tetradecanoyl-CoA (n-C14:0CoA) <-> 3-oxopalmitoyl-CoA(4-) + CoA | cytosol | 2.3.1.16 | STU288_RS08445 or STU288_RS20300 or WP_000438778.1 or WP_001248125.1 | -
O-Acylcarnitine acylhydrolase | H2O + O-Acylcarnitine <-> R total + L-Carnitine + H+ | cytosol | - | WP_000815468.1 or STU288_RS10650 | -
crotonobetainyl-CoA: carnitine CoA transferase | L-Carnitine + crotonobetainyl-CoA <-> L-Carnitinyl-CoA + crotonobetaine | cytosol | 2.8.3.21 | STU288_RS00360 | -
Butyrobetainyl-CoA conversion to crotonobetainyl-CoA | gamma-butyrobetainyl-CoA + NAD+ <-> crotonobetainyl-CoA + H+ + NADH | cytosol | - | - | -
Acylcoa Hydrolase, Cis, Cis-11, 14-Eicosadienoyl Coenzyme A | cis,cis-11,14-eicosadienoyl-CoA + H2O -> CoA + Cis,Cis-11,14-Eicosadienoic Acid + H+ | cytosol | - | STU288_RS07460 or WP_000425488.1 | -
(13Z,16Z)-Docosadi-13,16-enoyl-CoA hydrolase | (13Z,16Z)-Docosadi-13,16-enoyl-CoA + H2O <-> CoA + 13,16-Docosadienoic acid + 2 H+ | cytosol | - | STU288_RS07460 or WP_000425488.1 | -
fatty-acyl-ACP hydrolase | H2O + Octanoyl-ACP (n-C8:0ACP) -> acyl carrier protein + H+ + octanoate (n-C8:0) | cytosol | 3.1.2.21 | STU288_RS07460 or WP_000425488.1 | -
Acetyl Coenzyme A Acp Transacylase | acyl carrier protein + Acetyl-CoA <-> Acetyl-ACP + CoA | cytosol | 2.3.1.38 | STU288_RS02390 and STU288_RS02370 | -
fatty-acyl-ACP hydrolase | Decanoyl-ACP (n-C10:0ACP) + H2O <-> acyl carrier protein + caprate + H+ | cytosol | - | STU288_RS07460 or WP_000425488.1 | -
Malonyl Coenzyme A-Acp Transacylase | acyl carrier protein + Malonyl-CoA <-> CoA + Malonyl-[acyl-carrier protein] | cytosol | 2.3.1.85 | STU288_RS02375 | -
(3S)-3-Hydroxyacyl-CoA:NAD+ oxidoreductase | (S)-3-Hydroxyacyl-CoA + NAD+ <-> 3-Oxoacyl-CoA + H+ + NADH | cytosol | - | STU288_RS20305 or STU288_RS08440 | -
Palmitoyl Coenzyme A Hydrolase | clupanodonyl CoA + H2O -> clupanodonic acid + CoA + H+ | cytosol | 3.1.2.2 | STU288_RS07460 or WP_000425488.1 | -
Palmitoyl Coenzyme A Hydrolase | 11Z,14Z,17Z-Eicosatrienoyl Coenzyme A + H2O -> 11,14,17-Eicosatrienoic acid + CoA + H+ | cytosol | 3.1.2.2 | WP_000425488.1 or STU288_RS07460 | -
Palmitoyl Coenzyme A Hydrolase | adrenyl coenzyme A + H2O -> adrenic acid + CoA + H+ | cytosol | 3.1.2.2 | STU288_RS07460 or WP_000425488.1 | -
Palmitoyl-CoA:retinol O-acyltransferase | O2 + Palmitoyl-CoA (n-C16:0CoA) + All-trans-Retinol -> Retinyl Palmitate + CoA + H2O | cytosol | - | STU288_RS08185 or WP_000086692.1 | -
(5-Glutamyl)-Peptide:Amino-Acid 5-Glutamyltransferase Arachidonic Acid Metabolism | H2O + leukotriene C4(2-) <-> L-glutamate + Leukotriene D4 | cytosol | 3.4.19.14 | WP_001113069.1 | -

Subsystem: Fatty acid oxidation